One subsystem of Path2Models BMID000000142607, a genome-scale metabolic model of Bifidobacterium breve (strain NCIMB 8807 / UCC2003): 2 reactions and 5 genes.
The model assigns no subsystems; reactions are grouped by the KEGG pathway of their KEGG reaction, so a group may be only a fragment of its pathway. Arrows are two-way because the pipeline did not curate directions.

1. primary_alcohol:NAD+ oxidoreductase, EC 1.1.1.1, 1.1.1.71
   H(+) + NADH(2-) + aldehyde <=> NAD(+) + a primary alcohol  (intracellular)
   Genes: Bbr_1645

2. Palmitate:CoA ligase (AMP-forming), EC 6.2.1.12, 6.2.1.3
   diphosphate(3-) + AMP + palmitoyl-CoA <=> palmitate + CoA + ATP  (intracellular)
   Genes: Bbr_0413 or Bbr_0921 or Bbr_1107 or Bbr_1451

Subsystem: Fatty acid degradation